AGORA2 Pseudomonas stutzeri NF13: Unassigned
Organism: Pseudomonas stutzeri NF13
6 reactions and 6 genes.
Reactions are grouped by the subsystem they have in other AGORA2 strains.

- H+ + Oxaloacetate → CO2 + Pyruvate in the cytoplasm. Oxaloacetate Decarboxylase (EC 1.1.1.38, 1.1.1.40, 4.1.1.-, 4.1.1.3), encoded by B381_RS12790 or B381_RS12785. KEGG R00219; MetaNetX MNXR102097.
- ATP + H+ + Propionate → Propinol adenylate + Diphosphate in the cytoplasm. Propanoate:CoA ligase (AMP-forming) irreversible, encoded by B381_RS00085.
- Propinol adenylate + CoA ⇌ AMP + H+ + Propanoyl-CoA in the cytoplasm. Propinol Adenylate:Coa Ligase (AMP-Forming) Ec:6.2.1.17 Ec:6.2.1.1, encoded by B381_RS00085. MetaNetX MNXR5630.
- ATP + D-glycerate → 3-Phospho-D-glycerate + ADP + H+ in the cytoplasm. ATP:(R)-Glycerate 3-Phosphotransferase Ec:2.7.1.31, encoded by B381_RS08275. MetaNetX MNXR2756.
- Isocitrate + NADP+ ⇌ oxalatosuccinate(3-) + H+ + NADPH in the cytoplasm. Isocitrate:NADP+ Oxidoreductase (Decarboxylating) Ec:1.1.1.42, encoded by B381_RS04495 or B381_RS04490. KEGG R01899; MetaNetX MNXR105340.
- oxalatosuccinate(3-) + H+ → 2-Oxoglutarate + CO2 in the cytoplasm. Oxalosuccinate:NADP+ Oxidoreductase (Decarboxylating) Ec:1.1.1.42, encoded by B381_RS04490 or B381_RS04495. KEGG R00268; MetaNetX MNXR105305.